Model Exported from COBRA Toolbox (emilpaulitz/PCM): MetaCyc:5-aminoimidazole ribonucleotide biosynthesis I
Organism: an organism or community that the file does not name
9 reactions and 6 genes.

reaction | equation | compartment | EC | gene rule | PMID
FGAM_L-glutamate amido-ligase | H2O, water + Adenosine 5-triphosphate + Glutamine + 5-phosphoribosyl-formylglycinamide + 713.717 prot_G00301 => Adenosine 5-diphosphate + Orthophosphate + Glutamate + H+, proton + 5-phosphoribosyl-N-formyl glycineamidine | chloroplast | 6.3.5.3 | ATJea_1G66630 | -
5-phosphoribosylamine:diphosphate phospho-alpha-D-ribosyltransferase (glutamate-amidating) | Diphosphate, Pyrophosphate + Glutamate + 5-phospho-beta-D-ribosylaminium + 0.00688849 prot_G00511 => H2O, water + Glutamine + 5-Phosphoribosyl 1-pyrophosphate | chloroplast | 2.4.2.14 | ATJea_2G16670 | -
5-phosphoribosylamine:diphosphate phospho-alpha-D-ribosyltransferase (glutamate-amidating) (reversible) | H2O, water + Glutamine + 5-Phosphoribosyl 1-pyrophosphate + 0.00688849 prot_G00511 => Diphosphate, Pyrophosphate + Glutamate + 5-phospho-beta-D-ribosylaminium | chloroplast | 2.4.2.14 | ATJea_2G16670 | -
5-phosphoribosylamine:diphosphate phospho-alpha-D-ribosyltransferase (glutamate-amidating) | Diphosphate, Pyrophosphate + Glutamate + 5-phospho-beta-D-ribosylaminium + 0.00676335 prot_G01182 => H2O, water + Glutamine + 5-Phosphoribosyl 1-pyrophosphate | chloroplast | 2.4.2.14 | ATJea_4G41760 | -
5-phosphoribosylamine:diphosphate phospho-alpha-D-ribosyltransferase (glutamate-amidating) (reversible) | H2O, water + Glutamine + 5-Phosphoribosyl 1-pyrophosphate + 0.00676335 prot_G01182 => Diphosphate, Pyrophosphate + Glutamate + 5-phospho-beta-D-ribosylaminium | chloroplast | 2.4.2.14 | ATJea_4G41760 | -
5-phosphoribosylamine:diphosphate phospho-alpha-D-ribosyltransferase (glutamate-amidating) | Diphosphate, Pyrophosphate + Glutamate + 5-phospho-beta-D-ribosylaminium + 0.00647583 prot_G01155 => H2O, water + Glutamine + 5-Phosphoribosyl 1-pyrophosphate | chloroplast | 2.4.2.14 | ATJea_4G45750 | -
5-phosphoribosylamine:diphosphate phospho-alpha-D-ribosyltransferase (glutamate-amidating) (reversible) | H2O, water + Glutamine + 5-Phosphoribosyl 1-pyrophosphate + 0.00647583 prot_G01155 => Diphosphate, Pyrophosphate + Glutamate + 5-phospho-beta-D-ribosylaminium | chloroplast | 2.4.2.14 | ATJea_4G45750 | -
PRAM_GAR lygase | Adenosine 5-triphosphate + Glycine + 5-phospho-beta-D-ribosylaminium + 1.86004 prot_G00214 => Adenosine 5-diphosphate + Orthophosphate + H+, proton + 5-phosphoribosylglycineamide | chloroplast | 6.3.4.13 | ATJea_1G18680 | -
2-Formamido-5-phospo-ribosyl acetamide cyclo-ligase | Adenosine 5-triphosphate + 5-phosphoribosyl-N-formyl glycineamidine + 2.395 prot_G00696 => Adenosine 5-diphosphate + Orthophosphate + H+, proton + 5-Aminoimidazole ribonucleotide | chloroplast | 6.3.3.1 | ATJea_3G50460 | -